One subsystem of AGORA2 Escherichia coli B799, a genome-scale metabolic model of Escherichia coli B799, version 2.01: 204 reactions and 72 genes (part 1 of 2).

1. 2-Acyl-1-(1-alkenyl)-sn-glycero-3-phosphate hydrolase
   2-Acyl-1-(1-Alkenyl)-Sn-Glycero-3-Phosphate + H2O ⇌ 1-Alkenyl-2-acylglycerol + 2 H+ + phosphate  (cytosol)
   Genes: WP_001405973.1

2. CDPcholine:1-alkenyl-2-acylglycerol cholinephosphotransferase
   1-Alkenyl-2-acylglycerol + CDPcholine ⇌ Choline plasmalogen + CMP + H+  (cytosol)
   Genes: WP_001297350.1

3. Acetyl-CoA:1-alkyl-sn-glycero-3-phosphate 2-O-acetyltransferase
   1-alkyl-sn-glycerol 3-phosphate(1-) + Acetyl-CoA + H+ ⇌ 2-Acetyl-1-alkyl-sn-glycero-3-phosphate + CoA  (cytosol)
   Genes: WP_000989414.1 or ESTG_RS24025

4. 14-methyl-hexa-decanoyl-ACP[acyl-carrier-protein] transferase, EC 2.3.1.180
   14-methyl-hexa-decanoyl-ACP + CoA ⇌ acyl carrier protein + fa12coa,Anteiso-C17:0 CoA Anteisoheptadecanoyl-CoA  (cytosol)
   Genes: ESTG_RS07580
   MetaNetX MNXR53361

5. 2-methylbutanoyl-CoA[acyl-carrier-protein] transferase, EC 2.3.1.180
   2-methylbutanoyl-CoA(4-) + acyl carrier protein ⇌ 2-methylbutanoyl-ACP,2-methylbutyryl-ACP + CoA  (cytosol)
   Genes: ESTG_RS07580
   MetaNetX MNXR53357

6. 12-methyl-tetra-decanoyl-ACP[acyl-carrier-protein] transferase, EC 2.3.1.180
   12-methyl-tetra-decanoyl-ACP + CoA ⇌ acyl carrier protein + fa4coa,Anteiso-C15:0 CoA Anteisopentadecanoyl-CoA  (cytosol)
   Genes: ESTG_RS07580
   MetaNetX MNXR53360

7. 2-methylpropionyl-CoA[acyl-carrier-protein] transferase, EC 2.3.1.180
   acyl carrier protein + isobutyryl-CoA(4-) ⇌ 2-methylpropionyl-ACP,isobutyryl-ACP + CoA  (cytosol)
   Genes: ESTG_RS07580
   MetaNetX MNXR53359

8. 14-methyl-pentadecanoyl-ACP[acyl-carrier-protein] transferase, EC 2.3.1.180
   14-methyl-pentadecanoyl-ACP + CoA ⇌ acyl carrier protein + fa6coa,Iso-C16:0 CoA Isohexadecanoyl-CoA  (cytosol)
   Genes: ESTG_RS07580
   MetaNetX MNXR53365

9. 15-methyl-hexa-decanoyl-ACP[acyl-carrier-protein] transferase, EC 2.3.1.180
   15-methyl-hexa-decanoyl-ACP + CoA ⇌ acyl carrier protein + fa11coa, Iso-C17:0 CoA Isoheptadecanoyl-CoA  (cytosol)
   Genes: ESTG_RS07580
   MetaNetX MNXR53363

10. 13-methyl-tetra-decanoyl-ACP[acyl-carrier-protein] transferase, EC 2.3.1.180
   13-methyl-tetra-decanoyl-ACP + CoA ⇌ acyl carrier protein + fa3coa,Iso-C15:0 CoA Isopentadecanoyl-CoA  (cytosol)
   Genes: ESTG_RS07580
   MetaNetX MNXR53362

11. 12-methyl-tridecanoyl-ACP[acyl-carrier-protein] transferase, EC 2.3.1.180
   12-methyl-tridecanoyl-ACP + CoA ⇌ acyl carrier protein + fa1coa,Iso-C14:0 CoA Isotetradecanoyl-CoA  (cytosol)
   Genes: ESTG_RS07580
   MetaNetX MNXR53364

12. 3-methylbutanoyl-CoA[acyl-carrier-protein] transferase, EC 2.3.1.180
   acyl carrier protein + Isovaleryl-CoA ⇌ 3-methylbutanoyl-ACP,isovaleryl-ACP + CoA  (cytosol)
   Genes: ESTG_RS07580
   MetaNetX MNXR53358

13. hexadecanoyl-ACP[acyl-carrier-protein] transferase, EC 2.3.1.180
   CoA + Palmitoyl-ACP (n-C16:0ACP) ⇌ acyl carrier protein + Palmitoyl-CoA (n-C16:0CoA)  (cytosol)
   Genes: ESTG_RS07580
   MetaNetX MNXR78083

14. stearyl-ACP[acyl-carrier-protein] transferase, EC 2.3.1.180
   CoA + Octadecanoyl-ACP (n-C18:0ACP) ⇌ acyl carrier protein + Stearoyl-CoA (n-C18:0CoA)  (cytosol)
   Genes: ESTG_RS07580
   MetaNetX MNXR53368

15. tetradecanoyl-ACP[acyl-carrier-protein] transferase, EC 2.3.1.180
   CoA + Myristoyl-ACP (n-C14:0ACP) ⇌ acyl carrier protein + Tetradecanoyl-CoA (n-C14:0CoA)  (cytosol)
   Genes: ESTG_RS07580
   MetaNetX MNXR53366

16. myristoyl-1-acylglycerol-3-phosphate O-acyltransferase, EC 2.3.1.51
   1-tetradecanoyl-sn-glycerol 3-phosphate + Tetradecanoyl-CoA (n-C14:0CoA) → CoA + 1,2-ditetradecanoyl-sn-glycerol 3-phosphate  (cytosol)
   Genes: ESTG_RS16365 or WP_000965712.1
   MetaNetX MNXR94333

17. CDP-diacylglycerol synthetase (n-C14:0), EC 2.7.7.41
   CTP + H+ + 1,2-ditetradecanoyl-sn-glycerol 3-phosphate → CDP-1,2-ditetradecanoylglycerol + Diphosphate  (cytosol)
   Genes: ESTG_RS00965 or ESTG_RS03820 or WP_000922446.1
   MetaNetX MNXR82152

18. CDP-Diacylglycerol pyrophostatase (n-C14:0), EC 3.6.1.26
   CDP-1,2-ditetradecanoylglycerol + H2O → CMP + 2 H+ + 1,2-ditetradecanoyl-sn-glycerol 3-phosphate  (cytosol)
   Genes: WP_000708998.1 or ESTG_RS11855
   MetaNetX MNXR81884

19. Phosphatidylglycerol synthase (n-C14:0), EC 2.7.8.5
   CDP-1,2-ditetradecanoylglycerol + Glycerol 3-phosphate → CMP + H+ + Phosphatidylglycerophosphate (ditetradecanoyl, n-C14:0)  (cytosol)
   Genes: ESTG_RS00960 or ESTG_RS23255 or WP_001160187.1
   MetaNetX MNXR69693

20. phosphatidylglycerol phosphate phosphatase (n-C14:0), EC 3.1.3.27
   H2O + Phosphatidylglycerophosphate (ditetradecanoyl, n-C14:0) → Phosphatidylglycerol (ditetradecanoyl, n-C14:0) + phosphate  (cytosol)
   Genes: (ESTG_RS02425 or WP_000154044.1) or (ESTG_RS06470 or WP_001256538.1)
   MetaNetX MNXR94243

21. myristoyl-cardiolipin synthase, EC 2.7.8.-
   2 Phosphatidylglycerol (ditetradecanoyl, n-C14:0) ⇌ cardiolipin (tetratetradecanoyl, n-C14:0) + Glycerol  (cytosol)
   Genes: ESTG_RS06930 or ESTG_RS09495
   MetaNetX MNXR94338

22. palmitoyl-cardiolipin synthase, EC 2.7.8.-
   2 Phosphatidylglycerol (dihexadecanoyl, n-C16:0) ⇌ cardiolipin (tetrahexadecanoyl, n-C16:0) + Glycerol  (cytosol)
   Genes: ESTG_RS06930 or ESTG_RS09495
   MetaNetX MNXR80553

23. stearoyl-cardiolipin synthase, EC 2.7.8.-
   2 Phosphatidylglycerol (dioctadecanoyl, n-C18:0) ⇌ cardiolipin (tetraoctadecanoyl, n-C18:0) + Glycerol  (cytosol)
   Genes: ESTG_RS06930 or ESTG_RS09495
   MetaNetX MNXR80555

24. anteisopentadecanoyl-cardiolipin synthase, EC 2.7.8.-
   2 Phosphatidylglycerol (12-methyl-tetradecanoyl, anteiso-C15) ⇌ cardiolipin (12-methyl-tetradecanoyl, anteiso-C15) + Glycerol  (cytosol)
   Genes: ESTG_RS06930 or ESTG_RS09495
   MetaNetX MNXR80560

25. anteisoheptadecanoyl-cardiolipin synthase, EC 2.7.8.-
   2 Phosphatidylglycerol (14-methyl-hexadecanoyl, anteiso-C17) ⇌ cardiolipin (14-methyl-hexadecanoyl, anteiso-C17) + Glycerol  (cytosol)
   Genes: ESTG_RS06930 or ESTG_RS09495
   MetaNetX MNXR80557

26. isotetradecanoyl-cardiolipin synthase, EC 2.7.8.-
   2 Phosphatidylglycerol (12-methyltridecanoyl, iso-C14) ⇌ cardiolipin (12-methyl-tridecanoyl, iso-C14) + Glycerol  (cytosol)
   Genes: ESTG_RS06930 or ESTG_RS09495
   MetaNetX MNXR80558

27. isopentadecanoyl-cardiolipin synthase, EC 2.7.8.-
   2 Phosphatidylglycerol (13-methyltetradecanoyl, iso-C15) ⇌ cardiolipin (13-methyl-tetradecanoyl, iso-C15) + Glycerol  (cytosol)
   Genes: ESTG_RS06930 or ESTG_RS09495
   MetaNetX MNXR80559

28. isohexadecanoyl-cardiolipin synthase, EC 2.7.8.-
   2 Phosphatidylglycerol (14-methylpentadecanoyl, iso-C16) ⇌ cardiolipin (14-methyl-pentadecanoyl, iso-C16) + Glycerol  (cytosol)
   Genes: ESTG_RS09495 or ESTG_RS06930
   MetaNetX MNXR80561

29. isoheptadecanoyl-cardiolipin synthase, EC 2.7.8.-
   2 Phosphatidylglycerol (15-methyl-hexadecanoyl, iso-C17) ⇌ cardiolipin (15-methyl-hexadecanoyl, iso-C17) + Glycerol  (cytosol)
   Genes: ESTG_RS09495 or ESTG_RS06930
   MetaNetX MNXR80556

30. Glycerol dehydrogenase, EC 1.1.1.6
   Glycerol + NAD+ → glycerone + H+ + NADH  (cytosol)
   Genes: (ESTG_RS10370 or ESTG_RS11710 or WP_000374004.1) or (ESTG_RS11710 or WP_000374004.1 or ESTG_RS10370)
   MetaNetX MNXR69172

31. Glycerol Kinase, EC 2.7.1.30
   ATP + Glycerol → ADP + Glycerol 3-phosphate + H+  (cytosol)
   Genes: WP_000136788.1 or ESTG_RS11815
   Rhea 21647; KEGG R00847; MetaNetX MNXR100348

32. glycerol-3-phosphate acyltransferase (C12:0), EC 2.3.1.15
   Dodecanoyl-ACP (n-C12:0ACP) + Glycerol 3-phosphate → 1-acyl-sn-glycerol 3-phosphate(2-) + acyl carrier protein  (cytosol)
   Genes: (ESTG_RS11230 or WP_001272796.1) or (ESTG_RS07590 and ESTG_RS16185)
   MetaNetX MNXR55513

33. 1-tetradecanoyl-sn-glycerol 3-phosphate O-acyltransferase (n-C12:0), EC 2.3.1.51
   1-acyl-sn-glycerol 3-phosphate(2-) + Dodecanoyl-ACP (n-C12:0ACP) → acyl carrier protein + 1,2-didodecanoyl-sn-glycerol 3-phosphate  (cytosol)
   Genes: WP_000965712.1 or ESTG_RS16365
   MetaNetX MNXR68311

34. CDP-diacylglycerol synthetase (n-C12:0), EC 2.7.7.41
   CTP + H+ + 1,2-didodecanoyl-sn-glycerol 3-phosphate → CDP-1,2-didodecanoylglycerol + Diphosphate  (cytosol)
   Genes: ESTG_RS00965 or ESTG_RS03820 or WP_000922446.1
   MetaNetX MNXR68647

35. CDP-Diacylglycerol pyrophostatase (n-C12:0), EC 3.6.1.26
   CDP-1,2-didodecanoylglycerol + H2O → CMP + 2 H+ + 1,2-didodecanoyl-sn-glycerol 3-phosphate  (cytosol)
   Genes: WP_000708998.1 or ESTG_RS11855
   MetaNetX MNXR68488

36. Phosphatidylglycerol synthase (n-C12:0), EC 2.7.8.5
   CDP-1,2-didodecanoylglycerol + Glycerol 3-phosphate → CMP + H+ + Phosphatidylglycerophosphate (didodecanoyl, n-C12:0)  (cytosol)
   Genes: ESTG_RS00960 or ESTG_RS23255 or WP_001160187.1
   MetaNetX MNXR69692

37. phosphatidylglycerol phosphate phosphatase (n-C14:0), EC 3.1.3.27
   H2O + Phosphatidylglycerophosphate (didodecanoyl, n-C12:0) → Phosphatidylglycerol (didodecanoyl, n-C12:0) + phosphate  (cytosol)
   Genes: (ESTG_RS02425 or WP_000154044.1) or (ESTG_RS06470 or WP_001256538.1)
   MetaNetX MNXR69680

38. Phosphatidylserine syntase (n-C12:0), EC 2.7.8.8
   CDP-1,2-didodecanoylglycerol + L-serine → CMP + H+ + phosphatidylserine (didodecanoyl, n-C12:0)  (cytosol)
   Genes: ESTG_RS19265
   MetaNetX MNXR69812

39. Phosphatidylserine decarboxylase (n-C12:0), EC 4.1.1.65
   H+ + phosphatidylserine (didodecanoyl, n-C12:0) → CO2 + phosphatidylethanolamine (didodecanoyl, n-C12:0)  (cytosol)
   Genes: ESTG_RS05745
   MetaNetX MNXR84034

40. Lysophospholipase L1 (2-acylglycerophosphotidate, n-C12:0), EC 3.1.1.5
   1-acyl-sn-glycerol 3-phosphate(2-) + H2O → laurate + Glycerol 3-phosphate + H+  (cytosol)
   Genes: WP_000487654.1 or ESTG_RS12340
   MetaNetX MNXR3269

41. glycerol-3-phosphate acyltransferase (C14:0), EC 2.3.1.15
   Glycerol 3-phosphate + Myristoyl-ACP (n-C14:0ACP) → 1-tetradecanoyl-sn-glycerol 3-phosphate + acyl carrier protein  (cytosol)
   Genes: (ESTG_RS11230 or WP_001272796.1) or (ESTG_RS16185 and ESTG_RS07590)
   MetaNetX MNXR69065

42. 1-tetradecanoyl-sn-glycerol 3-phosphate O-acyltransferase (n-C14:0), EC 2.3.1.51
   1-tetradecanoyl-sn-glycerol 3-phosphate + Myristoyl-ACP (n-C14:0ACP) → acyl carrier protein + 1,2-ditetradecanoyl-sn-glycerol 3-phosphate  (cytosol)
   Genes: WP_000965712.1 or ESTG_RS16365
   MetaNetX MNXR81582

43. Lysophospholipase L1 (2-acylglycerophosphotidate, n-C14:0), EC 3.1.1.5
   1-tetradecanoyl-sn-glycerol 3-phosphate + H2O → Glycerol 3-phosphate + H+ + tetradecanoate (n-C14:0)  (cytosol)
   Genes: ESTG_RS12340 or WP_000487654.1
   MetaNetX MNXR3270

44. glycerol-3-phosphate acyltransferase (C14:1), EC 2.3.1.15
   Glycerol 3-phosphate + cis-tetradec-7-enoyl-[acyl-carrier protein] (n-C14:1) → 1-tetradec-7-enoyl-sn-glycerol 3-phosphate + acyl carrier protein  (cytosol)
   Genes: (WP_001272796.1 or ESTG_RS11230) or (ESTG_RS16185 and ESTG_RS07590)
   MetaNetX MNXR69066

45. 1-tetradec-7-enoyl-sn-glycerol 3-phosphate O-acyltransferase (n-C14:1), EC 2.3.1.51
   1-tetradec-7-enoyl-sn-glycerol 3-phosphate + cis-tetradec-7-enoyl-[acyl-carrier protein] (n-C14:1) → acyl carrier protein + 1,2-ditetradec-7-enoyl-sn-glycerol 3-phosphate  (cytosol)
   Genes: WP_000965712.1 or ESTG_RS16365
   MetaNetX MNXR68313

46. CDP-diacylglycerol synthetase (n-C14:1), EC 2.7.7.41
   CTP + H+ + 1,2-ditetradec-7-enoyl-sn-glycerol 3-phosphate → CDP-1,2-ditetradec-7-enoylglycerol + Diphosphate  (cytosol)
   Genes: WP_000922446.1 or ESTG_RS03820 or ESTG_RS00965
   MetaNetX MNXR68649

47. CDP-Diacylglycerol pyrophostatase (n-C14:1), EC 3.6.1.26
   CDP-1,2-ditetradec-7-enoylglycerol + H2O → CMP + 2 H+ + 1,2-ditetradec-7-enoyl-sn-glycerol 3-phosphate  (cytosol)
   Genes: ESTG_RS11855 or WP_000708998.1
   MetaNetX MNXR68490

48. Phosphatidylglycerol synthase (n-C14:1), EC 2.7.8.5
   CDP-1,2-ditetradec-7-enoylglycerol + Glycerol 3-phosphate → CMP + H+ + Phosphatidylglycerophosphate (ditetradec-7-enoyl, n-C14:1)  (cytosol)
   Genes: WP_001160187.1 or ESTG_RS00960 or ESTG_RS23255
   MetaNetX MNXR69694

49. phosphatidylglycerol phosphate phosphatase (n-C14:1), EC 3.1.3.27
   H2O + Phosphatidylglycerophosphate (ditetradec-7-enoyl, n-C14:1) → Phosphatidylglycerol (ditetradec-7-enoyl, n-C14:1) + phosphate  (cytosol)
   Genes: (ESTG_RS02425 or WP_000154044.1) or (ESTG_RS06470 or WP_001256538.1)
   MetaNetX MNXR94244

50. Phosphatidylserine syntase (n-C14:1), EC 2.7.8.8
   CDP-1,2-ditetradec-7-enoylglycerol + L-serine → CMP + H+ + phosphatidylserine (ditetradec-7-enoyl, n-C14:1)  (cytosol)
   Genes: ESTG_RS19265
   MetaNetX MNXR69814

51. Phosphatidylserine decarboxylase (n-C14:1), EC 4.1.1.65
   H+ + phosphatidylserine (ditetradec-7-enoyl, n-C14:1) → CO2 + phosphatidylethanolamine (ditetradec-7-enoyl, n-C14:1)  (cytosol)
   Genes: ESTG_RS05745
   MetaNetX MNXR94266

52. Lysophospholipase L1 (2-acylglycerophosphotidate, n-C14:1), EC 3.1.1.5
   1-tetradec-7-enoyl-sn-glycerol 3-phosphate + H2O → Glycerol 3-phosphate + H+ + tetradecenoate (n-C14:1)  (cytosol)
   Genes: ESTG_RS12340 or WP_000487654.1
   MetaNetX MNXR69333

53. glycerol-3-phosphate acyltransferase (C16:0), EC 2.3.1.15
   Glycerol 3-phosphate + Palmitoyl-ACP (n-C16:0ACP) → 1-hexadecanoyl-sn-glycerol 3-phosphate + acyl carrier protein  (cytosol)
   Genes: (WP_001272796.1 or ESTG_RS11230) or (ESTG_RS07590 and ESTG_RS16185)
   MetaNetX MNXR69067

54. palmitoyl-1-acylglycerol-3-phosphate O-acyltransferase, EC 2.3.1.51
   1-hexadecanoyl-sn-glycerol 3-phosphate + Palmitoyl-CoA (n-C16:0CoA) → CoA + 1,2-dihexadecanoyl-sn-glycerol 3-phosphate  (cytosol)
   Genes: WP_000965712.1 or ESTG_RS16365
   MetaNetX MNXR94332

55. CDP-diacylglycerol synthetase (n-C16:0), EC 2.7.7.41
   CTP + H+ + 1,2-dihexadecanoyl-sn-glycerol 3-phosphate → CDP-1,2-dihexadecanoylglycerol + Diphosphate  (cytosol)
   Genes: ESTG_RS03820 or WP_000922446.1 or ESTG_RS00965
   MetaNetX MNXR82153

56. CDP-Diacylglycerol pyrophostatase (n-C16:0), EC 3.6.1.26
   CDP-1,2-dihexadecanoylglycerol + H2O → CMP + 2 H+ + 1,2-dihexadecanoyl-sn-glycerol 3-phosphate  (cytosol)
   Genes: WP_000708998.1 or ESTG_RS11855
   MetaNetX MNXR81885

57. Phosphatidylglycerol synthase (n-C16:0), EC 2.7.8.5
   CDP-1,2-dihexadecanoylglycerol + Glycerol 3-phosphate → CMP + H+ + Phosphatidylglycerophosphate (dihexadecanoyl, n-C16:0)  (cytosol)
   Genes: ESTG_RS00960 or ESTG_RS23255 or WP_001160187.1
   MetaNetX MNXR69695

58. phosphatidylglycerol phosphate phosphatase (n-C16:0), EC 3.1.3.27
   H2O + Phosphatidylglycerophosphate (dihexadecanoyl, n-C16:0) → Phosphatidylglycerol (dihexadecanoyl, n-C16:0) + phosphate  (cytosol)
   Genes: (ESTG_RS02425 or WP_000154044.1) or (WP_001256538.1 or ESTG_RS06470)
   MetaNetX MNXR69683

59. Phosphatidylserine syntase (n-C16:0), EC 2.7.8.8
   CDP-1,2-dihexadecanoylglycerol + L-serine → CMP + H+ + phosphatidylserine (dihexadecanoyl, n-C16:0)  (cytosol)
   Genes: ESTG_RS19265
   MetaNetX MNXR69815

60. Phosphatidylserine decarboxylase (n-C16:0), EC 4.1.1.65
   H+ + phosphatidylserine (dihexadecanoyl, n-C16:0) → CO2 + phosphatidylethanolamine (dihexadecanoyl, n-C16:0)  (cytosol)
   Genes: ESTG_RS05745
   MetaNetX MNXR69804

61. 1-hexadecanoyl-sn-glycerol 3-phosphate O-acyltransferase (n-C16:0), EC 2.3.1.51
   1-hexadecanoyl-sn-glycerol 3-phosphate + Palmitoyl-ACP (n-C16:0ACP) → acyl carrier protein + 1,2-dihexadecanoyl-sn-glycerol 3-phosphate  (cytosol)
   Genes: ESTG_RS16365 or WP_000965712.1
   MetaNetX MNXR81583

62. Lysophospholipase L1 (2-acylglycerophosphotidate, n-C16:0), EC 3.1.1.5
   1-hexadecanoyl-sn-glycerol 3-phosphate + H2O → Glycerol 3-phosphate + H+ + Hexadecanoate (n-C16:0)  (cytosol)
   Genes: ESTG_RS12340 or WP_000487654.1
   MetaNetX MNXR69334

63. glycerol-3-phosphate acyltransferase (C16:1), EC 2.3.1.15
   Glycerol 3-phosphate + cis-hexadec-9-enoyl-[acyl-carrier protein] (n-C16:1) → 1-hexadec-9-enoyl-sn-glycerol 3-phosphate + acyl carrier protein  (cytosol)
   Genes: (WP_001272796.1 or ESTG_RS11230) or (ESTG_RS16185 and ESTG_RS07590)
   MetaNetX MNXR82925

64. 1-hexadec-7-enoyl-sn-glycerol 3-phosphate O-acyltransferase (n-C16:1), EC 2.3.1.51
   1-hexadec-9-enoyl-sn-glycerol 3-phosphate + cis-hexadec-9-enoyl-[acyl-carrier protein] (n-C16:1) → acyl carrier protein + 1,2-dihexadec-9-enoyl-sn-glycerol 3-phosphate  (cytosol)
   Genes: WP_000965712.1 or ESTG_RS16365
   MetaNetX MNXR81585

65. CDP-diacylglycerol synthetase (n-C16:1), EC 2.7.7.41
   CTP + H+ + 1,2-dihexadec-9-enoyl-sn-glycerol 3-phosphate → CDP-1,2-dihexadec-9-enoylglycerol + Diphosphate  (cytosol)
   Genes: ESTG_RS03820 or WP_000922446.1 or ESTG_RS00965
   MetaNetX MNXR68652

66. CDP-Diacylglycerol pyrophostatase (n-C16:1), EC 3.6.1.26
   CDP-1,2-dihexadec-9-enoylglycerol + H2O → CMP + 2 H+ + 1,2-dihexadec-9-enoyl-sn-glycerol 3-phosphate  (cytosol)
   Genes: WP_000708998.1 or ESTG_RS11855
   MetaNetX MNXR68493

67. Phosphatidylglycerol synthase (n-C16:1), EC 2.7.8.5
   CDP-1,2-dihexadec-9-enoylglycerol + Glycerol 3-phosphate → CMP + H+ + Phosphatidylglycerophosphate (dihexadec-9-enoyl, n-C16:1)  (cytosol)
   Genes: ESTG_RS23255 or ESTG_RS00960 or WP_001160187.1
   MetaNetX MNXR69697

68. phosphatidylglycerol phosphate phosphatase (n-C16:1), EC 3.1.3.27
   H2O + Phosphatidylglycerophosphate (dihexadec-9-enoyl, n-C16:1) → Phosphatidylglycerol (dihexadec-9-enoyl, n-C16:1) + phosphate  (cytosol)
   Genes: (WP_000154044.1 or ESTG_RS02425) or (ESTG_RS06470 or WP_001256538.1)
   MetaNetX MNXR69685

69. Phosphatidylserine syntase (n-C16:1), EC 2.7.8.8
   CDP-1,2-dihexadec-9-enoylglycerol + L-serine → CMP + H+ + phosphatidylserine (dihexadec-9-enoyl, n-C16:1)  (cytosol)
   Genes: ESTG_RS19265
   MetaNetX MNXR69816

70. Phosphatidylserine decarboxylase (n-C16:1), EC 4.1.1.65
   H+ + phosphatidylserine (dihexadec-9-enoyl, n-C16:1) → CO2 + phosphatidylethanolamine (dihexadec-9enoyl, n-C16:1)  (cytosol)
   Genes: ESTG_RS05745
   MetaNetX MNXR84036

71. Lysophospholipase L1 (2-acylglycerophosphotidate, n-C16:1), EC 3.1.1.5
   1-hexadec-9-enoyl-sn-glycerol 3-phosphate + H2O → Glycerol 3-phosphate + H+ + Hexadecenoate (n-C16:1)  (cytosol)
   Genes: ESTG_RS12340 or WP_000487654.1
   MetaNetX MNXR80380

72. glycerol-3-phosphate acyltransferase (C18:0), EC 2.3.1.15
   Glycerol 3-phosphate + Octadecanoyl-ACP (n-C18:0ACP) → 1-octadecanoyl-sn-glycerol 3-phosphate + acyl carrier protein  (cytosol)
   Genes: (ESTG_RS11230 or WP_001272796.1) or (ESTG_RS07590 and ESTG_RS16185)
   MetaNetX MNXR82926

73. stearoyl-1-acylglycerol-3-phosphate O-acyltransferase, EC 2.3.1.51
   1-octadecanoyl-sn-glycerol 3-phosphate + Stearoyl-CoA (n-C18:0CoA) → CoA + 1,2-dioctadecanoyl-sn-glycerol 3-phosphate  (cytosol)
   Genes: ESTG_RS16365 or WP_000965712.1
   MetaNetX MNXR94334

74. CDP-diacylglycerol synthetase (n-C18:0), EC 2.7.7.41
   CTP + H+ + 1,2-dioctadecanoyl-sn-glycerol 3-phosphate → CDP-1,2-dioctadecanoylglycerol + Diphosphate  (cytosol)
   Genes: ESTG_RS03820 or WP_000922446.1 or ESTG_RS00965
   MetaNetX MNXR82154

75. CDP-Diacylglycerol pyrophostatase (n-C18:0), EC 3.6.1.26
   CDP-1,2-dioctadecanoylglycerol + H2O → CMP + 2 H+ + 1,2-dioctadecanoyl-sn-glycerol 3-phosphate  (cytosol)
   Genes: ESTG_RS11855 or WP_000708998.1
   MetaNetX MNXR81886

76. Phosphatidylglycerol synthase (n-C18:0), EC 2.7.8.5
   CDP-1,2-dioctadecanoylglycerol + Glycerol 3-phosphate → CMP + H+ + Phosphatidylglycerophosphate (dioctadecanoyl, n-C18:0)  (cytosol)
   Genes: ESTG_RS00960 or ESTG_RS23255 or WP_001160187.1
   MetaNetX MNXR69698

77. phosphatidylglycerol phosphate phosphatase (n-C18:0), EC 3.1.3.27
   H2O + Phosphatidylglycerophosphate (dioctadecanoyl, n-C18:0) → Phosphatidylglycerol (dioctadecanoyl, n-C18:0) + phosphate  (cytosol)
   Genes: (WP_000154044.1 or ESTG_RS02425) or (WP_001256538.1 or ESTG_RS06470)
   MetaNetX MNXR69686

78. Phosphatidylserine syntase (n-C18:0), EC 2.7.8.8
   CDP-1,2-dioctadecanoylglycerol + L-serine → CMP + H+ + phosphatidylserine (dioctadecanoyl, n-C18:0)  (cytosol)
   Genes: ESTG_RS19265
   MetaNetX MNXR69817

79. Phosphatidylserine decarboxylase (n-C18:0), EC 4.1.1.65
   H+ + phosphatidylserine (dioctadecanoyl, n-C18:0) → CO2 + phosphatidylethanolamine (dioctadecanoyl, n-C18:0)  (cytosol)
   Genes: ESTG_RS05745
   MetaNetX MNXR69806

80. 1-octadecanoyl-sn-glycerol 3-phosphate O-acyltransferase (n-C18:0), EC 2.3.1.51
   1-octadecanoyl-sn-glycerol 3-phosphate + Octadecanoyl-ACP (n-C18:0ACP) → acyl carrier protein + 1,2-dioctadecanoyl-sn-glycerol 3-phosphate  (cytosol)
   Genes: ESTG_RS16365 or WP_000965712.1
   MetaNetX MNXR81586

81. Lysophospholipase L1 (2-acylglycerophosphotidate, n-C18:0), EC 3.1.1.5
   1-octadecanoyl-sn-glycerol 3-phosphate + H2O → Glycerol 3-phosphate + H+ + octadecanoate (n-C18:0)  (cytosol)
   Genes: WP_000487654.1 or ESTG_RS12340
   MetaNetX MNXR69336

82. glycerol-3-phosphate acyltransferase (C18:1), EC 2.3.1.15
   Glycerol 3-phosphate + cis-octadec-11-enoyl-[acyl-carrier protein] (n-C18:1) → 1-octadec-11-enoyl-sn-glycerol 3-phosphate + acyl carrier protein  (cytosol)
   Genes: (WP_001272796.1 or ESTG_RS11230) or (ESTG_RS16185 and ESTG_RS07590)
   MetaNetX MNXR82928

83. 1-octadec-7-enoyl-sn-glycerol 3-phosphate O-acyltransferase (n-C18:1), EC 2.3.1.51
   1-octadec-11-enoyl-sn-glycerol 3-phosphate + cis-octadec-11-enoyl-[acyl-carrier protein] (n-C18:1) → acyl carrier protein + 1,2-dioctadec-11-enoyl-sn-glycerol 3-phosphate  (cytosol)
   Genes: WP_000965712.1 or ESTG_RS16365
   MetaNetX MNXR81588

84. CDP-diacylglycerol synthetase (n-C18:1), EC 2.7.7.41
   CTP + H+ + 1,2-dioctadec-11-enoyl-sn-glycerol 3-phosphate → CDP-1,2-dioctadec-11-enoylglycerol + Diphosphate  (cytosol)
   Genes: ESTG_RS03820 or WP_000922446.1 or ESTG_RS00965
   MetaNetX MNXR68654

85. CDP-Diacylglycerol pyrophostatase (n-C18:1), EC 3.6.1.26
   CDP-1,2-dioctadec-11-enoylglycerol + H2O → CMP + 2 H+ + 1,2-dioctadec-11-enoyl-sn-glycerol 3-phosphate  (cytosol)
   Genes: WP_000708998.1 or ESTG_RS11855
   MetaNetX MNXR68495

86. Phosphatidylglycerol synthase (n-C18:1), EC 2.7.8.5
   CDP-1,2-dioctadec-11-enoylglycerol + Glycerol 3-phosphate → CMP + H+ + Phosphatidylglycerophosphate (dioctadec-11-enoyl, n-C18:1)  (cytosol)
   Genes: WP_001160187.1 or ESTG_RS00960 or ESTG_RS23255
   MetaNetX MNXR69699

87. phosphatidylglycerol phosphate phosphatase (n-C18:1), EC 3.1.3.27
   H2O + Phosphatidylglycerophosphate (dioctadec-11-enoyl, n-C18:1) → Phosphatidylglycerol (dioctadec-11-enoyl, n-C18:1) + phosphate  (cytosol)
   Genes: (ESTG_RS02425 or WP_000154044.1) or (ESTG_RS06470 or WP_001256538.1)
   MetaNetX MNXR69687

88. Phosphatidylserine syntase (n-C18:1), EC 2.7.8.8
   CDP-1,2-dioctadec-11-enoylglycerol + L-serine → CMP + H+ + phosphatidylserine (dioctadec-11-enoyl, n-C18:1)  (cytosol)
   Genes: ESTG_RS19265
   MetaNetX MNXR69818

89. Phosphatidylserine decarboxylase (n-C18:1), EC 4.1.1.65
   H+ + phosphatidylserine (dioctadec-11-enoyl, n-C18:1) → CO2 + phosphatidylethanolamine (dioctadec-11-enoyl, n-C18:1)  (cytosol)
   Genes: ESTG_RS05745
   MetaNetX MNXR69807

90. Lysophospholipase L1 (2-acylglycerophosphotidate, n-C18:1), EC 3.1.1.5
   1-octadec-11-enoyl-sn-glycerol 3-phosphate + H2O → Glycerol 3-phosphate + H+ + octadecenoate (n-C18:1)  (cytosol)
   Genes: WP_000487654.1 or ESTG_RS12340
   MetaNetX MNXR69337

91. anteisopentadecanoyl-glycerol-3-phosphate O-acyltransferase, EC 2.3.1.15
   fa4coa,Anteiso-C15:0 CoA Anteisopentadecanoyl-CoA + Glycerol 3-phosphate + H+ → 1-anteisopentadecanoyl-sn-glycerol 3-phosphate (12-methyl-tetradecanoyl, anteiso-C15) + CoA  (cytosol)
   Genes: (ESTG_RS11230 or WP_001272796.1) or (ESTG_RS16185 and ESTG_RS07590)
   MetaNetX MNXR28666

92. anteisopentadecanoyl-1-acylglycerol-3-phosphate O-acyltransferase, EC 2.3.1.51
   1-anteisopentadecanoyl-sn-glycerol 3-phosphate (12-methyl-tetradecanoyl, anteiso-C15) + fa4coa,Anteiso-C15:0 CoA Anteisopentadecanoyl-CoA → CoA + H+ + 1,2-dianteisopentadecanoyl-sn-glycerol 3-phosphate (12-methyl-tetradecanoyl, anteiso-C15)  (cytosol)
   Genes: WP_000965712.1 or ESTG_RS16365
   MetaNetX MNXR28675

93. anteisopentadecanoyl-phosphatidate cytidylyltransferase, EC 2.7.7.41
   CTP + H+ + 1,2-dianteisopentadecanoyl-sn-glycerol 3-phosphate (12-methyl-tetradecanoyl, anteiso-C15) → CDP-1,2-dianteisopentadecanoylglycerol (12-methyl-tetradecanoyl, anteiso-C15) + Diphosphate  (cytosol)
   Genes: ESTG_RS00965 or ESTG_RS03820 or WP_000922446.1
   MetaNetX MNXR80505

94. anteisopentadecanoyl-CDPdiacylglycerolsn-glycerol-3-phosphate 3-phosphatidyltransferase, EC 2.7.8.5
   CDP-1,2-dianteisopentadecanoylglycerol (12-methyl-tetradecanoyl, anteiso-C15) + Glycerol 3-phosphate → CMP + H+ + Phosphatidylglycerophosphate (12-methyl-tetradecanoyl, anteiso-C15)  (cytosol)
   Genes: WP_001160187.1 or ESTG_RS23255 or ESTG_RS00960
   MetaNetX MNXR28720

95. anteisopentadecanoyl-Phosphatidylglycerophosphate phosphohydrolase, EC 3.1.3.27
   H2O + Phosphatidylglycerophosphate (12-methyl-tetradecanoyl, anteiso-C15) → Phosphatidylglycerol (12-methyl-tetradecanoyl, anteiso-C15) + phosphate  (cytosol)
   Genes: (ESTG_RS02425 or WP_000154044.1) or (WP_001256538.1 or ESTG_RS06470)
   MetaNetX MNXR28726

96. anteisopentadecanoyl-CDPdiacylglycerol-serine O-phosphatidyltransferase, EC 2.7.8.8
   CDP-1,2-dianteisopentadecanoylglycerol (12-methyl-tetradecanoyl, anteiso-C15) + L-serine → CMP + H+ + Phosphatidylserine (12-methyl-tetradecanoyl, anteiso-C15)  (cytosol)
   Genes: ESTG_RS19265
   MetaNetX MNXR28687

97. anteisopentadecanoyl-phosphatidylserine decarboxylase, EC 4.1.1.65
   H+ + Phosphatidylserine (12-methyl-tetradecanoyl, anteiso-C15) → CO2 + Phosphatidylethanolamine (12-methyl-tetradecanoyl, anteiso-C15)  (cytosol)
   Genes: ESTG_RS05745
   MetaNetX MNXR28693

98. anteisoheptadecanoyl-glycerol-3-phosphate O-acyltransferase, EC 2.3.1.15
   fa12coa,Anteiso-C17:0 CoA Anteisoheptadecanoyl-CoA + Glycerol 3-phosphate → 1-anteisoheptadecanoyl-sn-glycerol 3-phosphate (14-methyl-hexadecanoyl, anteiso-C17) + CoA  (cytosol)
   Genes: (ESTG_RS11230 or WP_001272796.1) or (ESTG_RS07590 and ESTG_RS16185)
   MetaNetX MNXR28663

99. anteisoheptadecanoyl-1-acylglycerol-3-phosphate O-acyltransferase, EC 2.3.1.51
   1-anteisoheptadecanoyl-sn-glycerol 3-phosphate (14-methyl-hexadecanoyl, anteiso-C17) + fa12coa,Anteiso-C17:0 CoA Anteisoheptadecanoyl-CoA → CoA + 1,2-dianteisoheptadecanoyl-sn-glycerol 3-phosphate (14-methyl-hexadecanoyl, anteiso-C17)  (cytosol)
   Genes: WP_000965712.1 or ESTG_RS16365
   MetaNetX MNXR28671

100. anteisoheptadecanoyl-phosphatidate cytidylyltransferase, EC 2.7.7.41
   CTP + H+ + 1,2-dianteisoheptadecanoyl-sn-glycerol 3-phosphate (14-methyl-hexadecanoyl, anteiso-C17) → CDP-1,2-dianteisoheptadecanoylglycerol (14-methyl-hexadecanoyl, anteiso-C17) + Diphosphate  (cytosol)
   Genes: ESTG_RS03820 or WP_000922446.1 or ESTG_RS00965
   MetaNetX MNXR80502

101. anteisoheptadecanoyl-CDPdiacylglycerolsn-glycerol-3-phosphate 3-phosphatidyltransferase, EC 2.7.8.5
   CDP-1,2-dianteisoheptadecanoylglycerol (14-methyl-hexadecanoyl, anteiso-C17) + Glycerol 3-phosphate → CMP + H+ + Phosphatidylglycerophosphate (14-methyl-hexadecanoyl, anteiso-C17)  (cytosol)
   Genes: ESTG_RS23255 or ESTG_RS00960 or WP_001160187.1
   MetaNetX MNXR28717

102. anteisoheptadecanoyl-Phosphatidylglycerophosphate phosphohydrolase, EC 3.1.3.27
   H2O + Phosphatidylglycerophosphate (14-methyl-hexadecanoyl, anteiso-C17) → Phosphatidylglycerol (14-methyl-hexadecanoyl, anteiso-C17) + phosphate  (cytosol)
   Genes: (ESTG_RS02425 or WP_000154044.1) or (WP_001256538.1 or ESTG_RS06470)
   MetaNetX MNXR28723

103. anteisoheptadecanoyl-CDPdiacylglycerol-serine O-phosphatidyltransferase, EC 2.7.8.8
   CDP-1,2-dianteisoheptadecanoylglycerol (14-methyl-hexadecanoyl, anteiso-C17) + L-serine → CMP + H+ + Phosphatidylserine (14-methyl-hexadecanoyl, anteiso-C17)  (cytosol)
   Genes: ESTG_RS19265
   MetaNetX MNXR28684

Subsystem: Glycerophospholipid metabolism